# Cardiolipin Biosynthesis CL(10:0/a-13:0/i-14:0/18:2(9Z,11Z)) (SMP0179453)

Organism: Homo sapiens
Category: Metabolic

## Description
Cardiolipin (CL) is an important component of the inner mitochondrial membrane where it constitutes about 20% of the total lipid composition. It is essential for the optimal function of numerous enzymes that are involved in mitochondrial energy metabolism (Wikipedia). Cardiolipin biosynthesis occurs mainly in the mitochondria, but there also exists an alternative synthesis route for CDP-diacylglycerol that takes place in the endoplasmic reticulum. This second route may supplement this pathway. All membrane-localized enzymes are coloured dark green in the image. First, dihydroxyacetone phosphate (or glycerone phosphate) from glycolysis is used by the cytosolic enzyme glycerol-3-phosphate dehydrogenase [NAD(+)] to synthesize sn-glycerol 3-phosphate. Second, the mitochondrial outer membrane enzyme glycerol-3-phosphate acyltransferase esterifies an acyl-group to the sn-1 position of sn-glycerol 3-phosphate to form 1-acyl-sn-glycerol 3-phosphate (lysophosphatidic acid or LPA). Third, the enzyme 1-acyl-sn-glycerol-3-phosphate acyltransferase converts LPA into phosphatidic acid (PA or 1,2-diacyl-sn-glycerol 3-phosphate) by esterifying an acyl-group to the sn-2 position of the glycerol backbone. PA is then transferred to the inner mitochondrial membrane to continue cardiolipin synthesis. Fourth, magnesium-dependent phosphatidate cytidylyltransferase catalyzes the conversion of PA into CDP-diacylglycerol. Fifth, CDP-diacylglycerol--glycerol-3-phosphate 3-phosphatidyltransferase synthesizes phosphatidylglycerophosphate (PGP). Sixth, phosphatidylglycerophosphatase and protein-tyrosine phosphatase dephosphorylates PGP to form phosphatidylglycerol (PG). Last, cardiolipin synthase catalyzes the synthesis of cardiolipin by transferring a phosphatidyl group from a second CDP-diacylglycerol to PG. It requires a divalent metal cation cofactor.

## References
PMID 16678169, PMID 21173190, PMID 22409430, PMID 16460752, PMID 24549054, PMID 7772607, PMID 14702039, PMID 17974005